Sulfur metabolism in an organism or community that the file does not name
Subsystem of model_carveme (pg42876/Project_DraftModels), a genome-scale metabolic model of an organism or community that the file does not name. It holds 3 reactions.
The model file names no subsystems; reactions are grouped by the subsystem or pathway that their identifiers have in BiGG, VMH, KEGG or MetaCyc, so a group may be only a fragment of its pathway.

1. FMNH2 dependent monooxygenase
   Reduced FMN + O2 + Taurine → Aminoacetaldehyde + FMN C17H19N4O9P + H2O + H+ + Sulfite  (cytosol)

2. Metanesulfonate reductase  NADPH2, EC 1.8.2.2
   Methanethiol + 3 H2O + 3 NADP+ ⇌ 4 H+ + Methanesulfonate + 3 NADPH  (cytosol)

3. Sulfite reductase (menaquinol) periplasmic
   2 H+ [periplasm] + 3 Menaquinol 8 [cytosol] + Sulfite [periplasm] → 3 H2O [periplasm] + Hydrogen sulfide [periplasm] + 3 Menaquinone 8 [cytosol]